AGORA2 Escherichia coli KTE227: Fructose and mannose metabolism
Organism: Escherichia coli KTE227
29 reactions and 56 genes.

1. alpha-D-mannosyl-3-phosphoglycerate phosphohydrolase (AMPGPH)
   2-(alpha-D-Mannosyl)-3-phosphoglycerate + Water <=> proton + 2(alpha-D-Mannosyl)-D-glycerate + hydrogenphosphate  (cytosol)
   Genes: WP_000213425.1

2. D-Fructose 2-phosphate phosphatase (DF2PP)
   beta-D-Fructose 2-phosphate + Water <=> D-Fructose + proton + hydrogenphosphate  (cytosol)
   Genes: WP_001298457.1

3. Hexokinase (D-Fructose:ATP) (HEX7), EC 2.7.1.1, 2.7.1.4
   ATP + D-Fructose => ADP + D-Fructose 6-phosphate + proton  (cytosol)
   KEGG R00867; MetaNetX MNXR100614

4. ADP:D-fructose-6-phosphate 1-phosphotransferase (ADP1P)
   ADP + D-Fructose 6-phosphate <=> AMP + D-Fructose 1,6-bisphosphate + proton  (cytosol)
   Genes: WP_001361088.1 or WP_001363089.1 or A17S_RS22475

5. mannitol-1-phosphate 5-dehydrogenase (M1PD), EC 1.1.1.17
   D-Mannitol 1-phosphate + Nicotinamide adenine dinucleotide <=> D-Fructose 6-phosphate + proton + Nicotinamide adenine dinucleotide - reduced  (cytosol)
   Genes: (A17S_RS00485 or WP_071526771.1 or WP_001363068.1 or WP_071525581.1) or (A17S_RS00485 or WP_001363068.1 or WP_071526771.1 or WP_071525581.1)
   MetaNetX MNXR83262

6. Mannose-6-Phosphate Isomerase (MAN6PI), EC 5.3.1.8
   D-Mannose 6-phosphate <=> D-Fructose 6-phosphate  (cytosol)
   Genes: A17S_RS08835 or WP_001170646.1 or A17S_RS11045
   KEGG R01819; MetaNetX MNXR101382

7. sorbitol-6-phosphate dehydrogenase (SBTPD), EC 1.1.1.140
   Nicotinamide adenine dinucleotide + D-Sorbitol 6-phosphate <=> D-Fructose 6-phosphate + proton + Nicotinamide adenine dinucleotide - reduced  (cytosol)
   Genes: (A17S_RS20880 or A17S_RS05600 or WP_001195435.1) or (WP_001195435.1 or A17S_RS05600 or A17S_RS20880)
   MetaNetX MNXR84172

8. Ketohexokinase (KHK), EC 2.7.1.3
   ATP + D-Fructose => ADP + D-Fructose 1-phosphate + proton  (cytosol)
   Genes: A17S_RS21125
   Rhea 18148; KEGG R00866; MetaNetX MNXR100936

9. D-Fructose 1-Phosphate D-Glyceraldehyde-3-Phosphate-Lyase (FBA2), EC 4.1.2.13
   D-Fructose 1-phosphate <=> Dihydroxyacetone phosphate + D-Glyceraldehyde  (cytosol)
   Genes: A17S_RS04490 or WP_000440772.1
   Rhea 30854; KEGG R02568; MetaNetX MNXR99460

10. L-fuculose 1-phosphate aldolase (FCLPA), EC 4.1.2.17
   L-Fuculose 1-phosphate <=> Dihydroxyacetone phosphate + (S)-lactaldehyde  (cytosol)
   Genes: A17S_RS05135 or A17S_RS02815
   MetaNetX MNXR82812

11. Rhamnulose-1-phosphate aldolase (RMPA), EC 4.1.2.19
   L-Rhamnulose 1-phosphate <=> Dihydroxyacetone phosphate + (S)-lactaldehyde  (cytosol)
   Genes: WP_001179744.1 or A17S_RS21700
   MetaNetX MNXR84117

12. Triokinase (TRIOK), EC 2.7.1.28
   ATP + D-Glyceraldehyde => ADP + Glyceraldehyde 3-phosphate + proton  (cytosol)
   Genes: WP_001331490.1 or A17S_RS16095
   KEGG R01059; MetaNetX MNXR104940

13. xylose isomerase (XYLI2), EC 5.3.1.5
   D-glucose <=> D-Fructose  (cytosol)
   Genes: (WP_001149592.1 or A17S_RS00630) or (A17S_RS20855 or WP_000789981.1)
   MetaNetX MNXR93649

14. ATP:erythritol 4-phosphotransferase (ETLPT)
   ATP + Erythritol <=> ADP + D-Erythritol 4-phosphate  (cytosol)
   Genes: A17S_RS21390 or WP_000136788.1

15. Fructose-2, 6-Bisphosphate 2-Phosphatase (FBP26), EC 3.1.3.46
   beta-D-fructofuranose 2,6-bisphosphate(4-) + Water => D-Fructose 6-phosphate + hydrogenphosphate  (cytosol)
   Genes: A17S_RS21295 or A17S_RS21305 or A17S_RS16265 or A17S_RS21310
   KEGG R02731; MetaNetX MNXR99466

16. L-fucose isomerase (FCI), EC 5.3.1.25
   L-fucose <=> L-fuculose  (cytosol)
   Genes: A17S_RS05125 or WP_000724161.1
   MetaNetX MNXR2192

17. L-fuculokinase (FCLK), EC 2.7.1.51
   ATP + L-fuculose => ADP + L-Fuculose 1-phosphate + proton  (cytosol)
   Genes: (WP_000808350.1 or A17S_RS05120) or WP_001171671.1
   MetaNetX MNXR2193

18. Fucokinase (FK), EC 2.7.1.52
   ATP + L-fucose => ADP + L-Fucose 1-phosphate + proton  (cytosol)
   Genes: WP_000091263.1 or A17S_RS08255
   MetaNetX MNXR99595

19. Hexokinase (D-Mannose:ATP) (HEX4), EC 2.7.1.1, 2.7.1.7
   ATP + D-Mannose => ADP + proton + D-Mannose 6-phosphate  (cytosol)
   Rhea 11031; KEGG R01326; MetaNetX MNXR95795

20. Phosphomannomutase (PMANM), EC 5.4.2.8
   D-Mannose 1-phosphate <=> D-Mannose 6-phosphate  (cytosol)
   Genes: A17S_RS08840
   Rhea 11143; KEGG R01818; MetaNetX MNXR101729

21. Mannose-1-Phosphate Guanylyltransferase (GDP) (MAN1PT2), EC 2.7.7.22
   GDP + proton + D-Mannose 1-phosphate => GDP-alpha-D-mannose(2-) + hydrogenphosphate  (cytosol)
   Genes: A17S_RS08835 or A17S_RS08835
   Rhea 12908; KEGG R00883; MetaNetX MNXR101376

22. GDP-D-Mannose Dehydratase (GMAND), EC 4.2.1.47
   GDP-alpha-D-mannose(2-) => GDP-4-dehydro-6-deoxy-alpha-D-mannose(2-) + Water  (cytosol)
   Genes: WP_000048190.1 or A17S_RS08815
   Rhea 23823; KEGG R00888; MetaNetX MNXR100377

23. GDP-L-Fucose Synthase (GFUCS), EC 1.1.1.271
   GDP-4-dehydro-6-deoxy-alpha-D-mannose(2-) + proton + Nicotinamide adenine dinucleotide phosphate - reduced => GDP-L-fucose(2-) + Nicotinamide adenine dinucleotide phosphate  (cytosol)
   Genes: A17S_RS08820
   Rhea 18888; KEGG R05692; MetaNetX MNXR100108

24. Alpha-galactosidase (EC 3.2.1.22) (MANA4)
   Water + mannotriose (beta-1,4) <=> D-Galactose + Melibiose  (cytosol)
   Genes: A17S_RS20280
   MetaNetX MNXR79744

25. mannitol 1 phosphatase (MNLP)
   Water + D-Mannitol 1-phosphate => D-Mannitol + hydrogenphosphate  (cytosol)
   Genes: A17S_RS14055
   MetaNetX MNXR33003

26. L-rhamnose isomerase (RMI), EC 5.3.1.14
   L-Rhamnose <=> L-Rhamnulose  (cytosol)
   Genes: (WP_001298699.1 or A17S_RS21695) or (WP_001298699.1 or A17S_RS21695)
   MetaNetX MNXR4630

27. rhamnulokinase (RMK), EC 2.7.1.5
   ATP + L-Rhamnulose => ADP + proton + L-Rhamnulose 1-phosphate  (cytosol)
   Genes: WP_000144110.1 or A17S_RS21690
   MetaNetX MNXR4631

28. salicylaldehyde:NAD+ oxidoreductase (SCALDOR)
   Water + Nicotinamide adenine dinucleotide + Salicylaldehyde <=> 2 proton + Nicotinamide adenine dinucleotide - reduced + Salicylic acid, o-Hydroxybenzoic acid  (cytosol)
   Genes: WP_001289178.1 or A17S_RS01335 or WP_000799949.1

29. L-sorbose 1-phosphate reductase (SRBL1PR), EC 1.1.1.-
   Nicotinamide adenine dinucleotide phosphate - reduced + L-Sorbose 1-phosphate <=> Nicotinamide adenine dinucleotide phosphate + D-Sorbitol 6-phosphate  (cytosol)
   Genes: A17S_RS20905 or WP_000853190.1
   MetaNetX MNXR59462

Genes: WP_001361088.1, WP_001363089.1, A17S_RS22475, WP_000213425.1, WP_001298457.1, A17S_RS21390, WP_000136788.1, A17S_RS04490, WP_000440772.1, A17S_RS21295, A17S_RS21305, A17S_RS16265, A17S_RS21310, A17S_RS05125, WP_000724161.1, WP_000808350.1, A17S_RS05120, WP_001171671.1, A17S_RS05135, A17S_RS02815, WP_000091263.1, A17S_RS08255, A17S_RS08820, WP_000048190.1, A17S_RS08815, A17S_RS21125, A17S_RS00485, WP_071526771.1, WP_001363068.1, WP_071525581.1, A17S_RS08835, WP_001170646.1, A17S_RS11045, A17S_RS20280, A17S_RS14055, A17S_RS08840, WP_001298699.1, A17S_RS21695, WP_000144110.1, A17S_RS21690, WP_001179744.1, A17S_RS21700, A17S_RS20880, A17S_RS05600, WP_001195435.1, WP_001289178.1, A17S_RS01335, WP_000799949.1, A17S_RS20905, WP_000853190.1, WP_001331490.1, A17S_RS16095, WP_001149592.1, A17S_RS00630, A17S_RS20855, WP_000789981.1